One subsystem of AGORA2 Salmonella enterica subsp enterica serovar Dublin str SL1438, a genome-scale metabolic model of Salmonella enterica subsp enterica serovar Dublin str SL1438, version 2.01: 37 reactions and 58 genes.

reaction | equation | compartment | EC | gene rule | PMID
6-phospho-beta-glucosidase | Water + Salicin 6-phosphate -> 2-(Hydroxymethyl)phenol + D-Glucose 6-phosphate | cytosol | 3.2.1.86 | WP_001230141.1 or SEEDSL_RS41595 or WP_001270467.1 or WP_000078779.1 | -
alpha-D-Glucose 6-phosphate ketol-isomerase | D-Glucose 6-phosphate <-> beta-D-glucose 6-phosphate | cytosol | 5.3.1.9 | SEEDSL_RS27715 or WP_000790037.1 | -
beta-D-Glucose 6-phosphate ketol-isomerase | beta-D-glucose 6-phosphate <-> D-Fructose 6-phosphate | cytosol | 5.3.1.9 | SEEDSL_RS27715 or WP_000790037.1 | -
Phosphofructokinase | ATP + D-Fructose 6-phosphate -> ADP + D-Fructose 1,6-bisphosphate + proton | cytosol | 2.7.1.11 | 687915.3.1061_22.peg or 687915.3.2088_23.peg | -
Fructose-Bisphosphate Aldolase | D-Fructose 1,6-bisphosphate <-> Dihydroxyacetone phosphate + Glyceraldehyde 3-phosphate | cytosol | 4.1.2.13 | 687915.3.3491_5.peg or 687915.3.4001_4.peg | -
Triose-Phosphate Isomerase | Dihydroxyacetone phosphate <-> Glyceraldehyde 3-phosphate | cytosol | 5.3.1.1 | 687915.3.1041_45.peg | -
Glyceraldehyde-3-Phosphate Dehydrogenase | Glyceraldehyde 3-phosphate + Nicotinamide adenine dinucleotide + hydrogenphosphate <-> 3-Phospho-D-glyceroyl phosphate + proton + Nicotinamide adenine dinucleotide - reduced | cytosol | 1.2.1.12, 1.2.1.59 | - | -
Acylphosphatase | 3-Phospho-D-glyceroyl phosphate + Water -> 3-Phospho-D-glycerate + proton + hydrogenphosphate | cytosol | 3.6.1.7 | SEEDSL_RS32555 | -
Phosphoglycerate Kinase | 3-Phospho-D-glycerate + ATP <-> 3-Phospho-D-glyceroyl phosphate + ADP | cytosol | 2.7.2.3 | 687915.3.3490_30.peg | -
Diphosphoglyceromutase | 3-Phospho-D-glyceroyl phosphate <-> 2,3-bisphosphonato-D-glycerate(5-) + proton | cytosol | 5.4.2.4 | SEEDSL_RS43570 or SEEDSL_RS43680 or WP_001103642.1 | -
D-Glyceraldehyde-3-phosphate:NADP+ oxidoreductase(phosphorylating) | Glyceraldehyde 3-phosphate + Nicotinamide adenine dinucleotide phosphate + hydrogenphosphate <-> 3-Phospho-D-glyceroyl phosphate + proton + Nicotinamide adenine dinucleotide phosphate - reduced | cytosol | 1.2.1.13, 1.2.1.59 | 687915.3.144_12.peg or 687915.3.1884_12.peg | -
Phosphoglycerate Mutase | D-Glycerate 2-phosphate <-> 3-Phospho-D-glycerate | cytosol | 5.4.2.1, 5.4.2.11, 5.4.2.12 | 687915.3.663_33.peg or 687915.3.74_33.peg | -
Fructose-Bisphosphatase | D-Fructose 1,6-bisphosphate + Water -> D-Fructose 6-phosphate + hydrogenphosphate | cytosol | 3.1.3.11 | 687915.3.1037_10.peg or 687915.3.260_8.peg | -
Glucose-6-Phosphate Isomerase | D-Glucose 6-phosphate <-> D-Fructose 6-phosphate | cytosol | 5.3.1.9 | 687915.3.461_27.peg | -
Phosphoglucomutase | D-Glucose 1-phosphate <-> D-Glucose 6-phosphate | cytosol | 5.4.2.2, 5.4.2.5, 5.4.2.8 | - | -
Salicin 6 phosphate glucohydrolase | Water + Salicin 6-phosphate -> 2-(Hydroxymethyl)phenol + beta-D-glucose 6-phosphate | cytosol | 3.2.1.86 | (WP_001230141.1 or WP_000078779.1 or WP_001270467.1 or SEEDSL_RS41595) or (WP_000078779.1 or WP_001270467.1 or SEEDSL_RS41595 or WP_001230141.1) | -
Arbutin 6-phosphate glucohydrolase | Arbutin 6-phosphate + Water -> D-Glucose 6-phosphate + Hydroquinone | cytosol | 3.2.1.86 | WP_001230141.1 or WP_001270467.1 or WP_000078779.1 or SEEDSL_RS41595 | -
Arbutin 6-phosphate glucohydrolase | Arbutin 6-phosphate + Water -> beta-D-glucose 6-phosphate + Hydroquinone | cytosol | 3.2.1.86 | (SEEDSL_RS41595 or WP_001270467.1 or WP_000078779.1 or WP_001230141.1) or (WP_001270467.1 or WP_000078779.1 or SEEDSL_RS41595 or WP_001230141.1) | -
alcohol dehydrogenase (ethanol) | Ethanol + Nicotinamide adenine dinucleotide <-> Acetaldehyde + proton + Nicotinamide adenine dinucleotide - reduced | cytosol | 1.1.1.1, 1.1.1.71 | (SEEDSL_RS38745 or WP_000152558.1 or SEEDSL_RS34005 or SEEDSL_RS26530 or WP_000645184.1) or (SEEDSL_RS26530 or WP_000645184.1 or SEEDSL_RS34005 or SEEDSL_RS38745 or WP_000152558.1) | -
Aldehyde Dehydrogenase (Acetaldehyde, NAD) | Acetaldehyde + Water + Nicotinamide adenine dinucleotide -> Acetate + 2 proton + Nicotinamide adenine dinucleotide - reduced | cytosol | 1.2.1.3, 1.2.1.5 | SEEDSL_RS41210 or WP_000153505.1 or WP_000183988.1 | -
Acetyl Coenzyme A Synthetase | Acetate + ATP + Coenzyme A -> Acetyl-CoA + AMP + Diphosphate | cytosol | 6.2.1.1 | SEEDSL_RS27455 or WP_000083868.1 | -
pyruvate dehydrogenase (dihydrolipoamide) reversible | S-Acetyldihydrolipoamide + Coenzyme A <-> Acetyl-CoA + dihydrolipoamide | cytosol | 2.3.1.12 | SEEDSL_RS46840 | -
pyruvate dehydrogenase (dihydrolipoamide dehydrogenase) | dihydrolipoamide + Nicotinamide adenine dinucleotide -> proton + lipoamide + Nicotinamide adenine dinucleotide - reduced | cytosol | 1.8.1.4 | SEEDSL_RS29460 or WP_000972969.1 | -
aldehyde dehydrogenase D glyceraldehyde NAD | D-Glyceraldehyde + Water + Nicotinamide adenine dinucleotide -> D-glycerate + 2 proton + Nicotinamide adenine dinucleotide - reduced | cytosol | - | WP_000183988.1 or SEEDSL_RS41210 or WP_000153505.1 | -
6-phospho-beta-glucosidase | 6-Phospho-beta-D-glucosyl-(1,4)-D-glucose + Water -> D-Glucose 6-phosphate + D-glucose | cytosol | 3.2.1.86 | (WP_001230141.1 or WP_001270467.1 or WP_000078779.1 or SEEDSL_RS41595) or (WP_001230141.1 or WP_000078779.1 or WP_001270467.1 or SEEDSL_RS41595) | -
aldose 1-epimerase (glucose), reversible | beta D-glucose <-> D-glucose | cytosol | 5.1.3.3 | (WP_001675468.1 or SEEDSL_RS28605) or SEEDSL_RS28590 | -
Hexokinase (D-Glucose:ATP) | ATP + D-glucose -> ADP + D-Glucose 6-phosphate + proton | cytosol | 2.7.1.1, 2.7.1.2 | SEEDSL_RS44670 or WP_000170380.1 | -
Enolase | D-Glycerate 2-phosphate <-> Water + Phosphoenolpyruvate | cytosol | 4.2.1.11 | 687915.3.3628_3.peg | -
Pyruvate Kinase | ADP + proton + Phosphoenolpyruvate -> ATP + Pyruvate | cytosol | 2.7.1.40 | 687915.3.2036_36.peg or 687915.3.4958_36.peg | -
L-Lactate Dehydrogenase | L-lactate + Nicotinamide adenine dinucleotide <-> proton + Nicotinamide adenine dinucleotide - reduced + Pyruvate | cytosol | 1.1.1.27 | SEEDSL_RS37070 or SEEDSL_RS37070 | -
phosphoenolpyruvate synthase | ATP + Water + Pyruvate -> AMP + 2 proton + Phosphoenolpyruvate + hydrogenphosphate | cytosol | 2.7.9.2 | WP_000069345.1 or SEEDSL_RS34990 | -
fructose-1-phosphate kinase | ATP + D-Fructose 1-phosphate -> ADP + D-Fructose 1,6-bisphosphate + proton | cytosol | 2.7.1.56 | (unknown gene and (WP_000091249.1 or SEEDSL_RS44150)) or (WP_001049364.1 or SEEDSL_RS28600) | -
Glucose-1-phosphatase, irreversible | D-Glucose 1-phosphate + Water -> D-glucose + hydrogenphosphate | cytosol | - | WP_000965695.1 or SEEDSL_RS47460 | -
glucose-1-phosphate adenylyltransferase | ATP + D-Glucose 1-phosphate + proton -> ADP alpha-D-glucoside(2-) + Diphosphate | cytosol | 2.7.7.27 | (SEEDSL_RS45955 or WP_000253990.1) and unknown gene | -
ATPD-glucose 6-phosphotransferase | ATP + beta D-glucose -> ADP + beta-D-glucose 6-phosphate + proton | cytosol | 2.7.1.1 | WP_000170380.1 or SEEDSL_RS44670 | -
3-Phospho-D-erythronate hydro-lyase | 3-Phospho-D-erythronate <-> Water + Phosphoenol-4-deoxy-3-tetrulosonate | cytosol | - | SEEDSL_RS45170 or WP_001255557.1 | -
Phosphofructokinase | ATP + D-Tagatose 6-phosphate -> ADP + proton + D-Tagatose 1,6-biphosphate | cytosol | 2.7.1.11 | (unknown gene and (WP_000091249.1 or SEEDSL_RS44150)) or SEEDSL_RS30425 or (SEEDSL_RS28600 or WP_001049364.1) | -

Genes: WP_001230141.1, SEEDSL_RS41595, WP_001270467.1, WP_000078779.1, SEEDSL_RS27455, WP_000083868.1, SEEDSL_RS32555, SEEDSL_RS38745, WP_000152558.1, SEEDSL_RS34005, SEEDSL_RS26530, WP_000645184.1, SEEDSL_RS41210, WP_000153505.1, WP_000183988.1, SEEDSL_RS43570, SEEDSL_RS43680, WP_001103642.1, 687915.3.3628_3.peg, 687915.3.3491_5.peg, 687915.3.4001_4.peg, 687915.3.1037_10.peg, 687915.3.260_8.peg, WP_000091249.1, SEEDSL_RS44150, WP_001049364.1, SEEDSL_RS28600, WP_000965695.1, SEEDSL_RS47460, SEEDSL_RS27715, WP_000790037.1, WP_001675468.1, SEEDSL_RS28605, SEEDSL_RS28590, 687915.3.144_12.peg, 687915.3.1884_12.peg, SEEDSL_RS45955, WP_000253990.1, SEEDSL_RS44670, WP_000170380.1, SEEDSL_RS37070, SEEDSL_RS46840, SEEDSL_RS29460, WP_000972969.1, SEEDSL_RS45170, WP_001255557.1, 687915.3.1061_22.peg, 687915.3.2088_23.peg, SEEDSL_RS30425, 687915.3.461_27.peg, 687915.3.3490_30.peg, 687915.3.663_33.peg, 687915.3.74_33.peg, WP_000069345.1, SEEDSL_RS34990, 687915.3.2036_36.peg, 687915.3.4958_36.peg, 687915.3.1041_45.peg

Subsystem: Glycolysis/gluconeogenesis